AGORA2 Enterococcus faecalis SF26630: Vitamin B12 metabolism
Organism: Enterococcus faecalis SF26630
11 reactions and 1 gene.

1. Cobinamide adenyltransferase, EC 2.5.1.17
   ATP + Cobinamide + proton <=> Adenosyl cobinamide + triphosphate(5-)  (cytosol)

2. Adenosyl cobinamide kinase, EC 2.7.1.156
   Adenosyl cobinamide + ATP => Adenosyl cobinamide phosphate + ADP + proton  (cytosol)

3. Adenosyl cobinamide phosphate guanyltransferase, EC 2.7.1.156
   Adenosyl cobinamide phosphate + GTP + proton => Adenosine-GDP-cobinamide + Diphosphate  (cytosol)

4. Adenosylcobalamin 5-phosphate synthase, EC 3.1.3.73
   Adenosine-GDP-cobinamide + N1-(alpha-D-ribosyl)-5,6-dimethylbenzimidazole => Adenosylcobalamin + GMP + proton  (cytosol)

5. Oxygen Independent coproporphyrinogen-III oxidase, EC 1.3.99.22
   2 S-Adenosyl-L-methionine + Coproporphyrinogen III => 2 Carbon dioxide + 2 5-Deoxyadenosine + 2 L-methionine + Protoporphyrinogen IX  (cytosol)

6. protoporphyrinogen oxidase (anaerobic), EC 1.3.3.4
   3 Fumarate + Protoporphyrinogen IX => Protoporphyrin + 3 Succinate  (cytosol)

7. cob(I)yrinic acid a,c-diamide adenosyltransferase, EC 2.5.1.17
   ATP + Cob(I)yrinate a,c diamide + proton => Adenosyl cobyrinate diamide + triphosphate(5-)  (cytosol)
   Genes: 1158620.3.1538_31.peg

8. alpha-ribazole 5-phosphate phosphatase, EC 3.1.3.-
   N1-(5-Phospho-alpha-D-ribosyl)-5,6-dimethylbenzimidazole + Water => hydrogenphosphate + N1-(alpha-D-ribosyl)-5,6-dimethylbenzimidazole  (cytosol)

9. uroporphyrinogen methyltransferase, EC 2.1.1.107
   2 S-Adenosyl-L-methionine + Uroporphyrinogen III => 2 S-Adenosyl-L-homocysteine + dihydrosirohydrochlorin + proton  (cytosol)

10. sirohydrochlorin dehydrogenase (NAD), EC 1.3.1.76, 2.1.1.107
   dihydrosirohydrochlorin + Nicotinamide adenine dinucleotide => proton + Nicotinamide adenine dinucleotide - reduced + sirohydrochlorin  (cytosol)

11. sirohydrochlorin ferrochelatase, EC 2.1.1.107, 1.3.1.76, 4.99.1.4
   Fe2+ + sirohydrochlorin => 3 proton + Siroheme  (cytosol)